Cardiolipin Biosynthesis CL(8:0/i-12:0/14:0/a-17:0) (SMP0428444)

Organism: Mus musculus
Category: Metabolite Pathway / Metabolic

Description
Cardiolipin (CL) is an important component of the inner mitochondrial membrane where it constitutes about 20% of the total lipid composition. It is essential for the optimal function of numerous enzymes that are involved in mitochondrial energy metabolism (Wikipedia). Cardiolipin biosynthesis occurs mainly in the mitochondria, but there also exists an alternative synthesis route for CDP-diacylglycerol that takes place in the endoplasmic reticulum. This second route may supplement this pathway. All membrane-localized enzymes are coloured dark green in the image. First, dihydroxyacetone phosphate (or glycerone phosphate) from glycolysis is used by the cytosolic enzyme glycerol-3-phosphate dehydrogenase [NAD(+)] to synthesize sn-glycerol 3-phosphate. Second, the mitochondrial outer membrane enzyme glycerol-3-phosphate acyltransferase esterifies an acyl-group to the sn-1 position of sn-glycerol 3-phosphate to form 1-acyl-sn-glycerol 3-phosphate (lysophosphatidic acid or LPA). Third, the enzyme 1-acyl-sn-glycerol-3-phosphate acyltransferase converts LPA into phosphatidic acid (PA or 1,2-diacyl-sn-glycerol 3-phosphate) by esterifying an acyl-group to the sn-2 position of the glycerol backbone. PA is then transferred to the inner mitochondrial membrane to continue cardiolipin synthesis. Fourth, magnesium-dependent phosphatidate cytidylyltransferase catalyzes the conversion of PA into CDP-diacylglycerol. Fifth, CDP-diacylglycerol--glycerol-3-phosphate 3-phosphatidyltransferase synthesizes phosphatidylglycerophosphate (PGP). Sixth, phosphatidylglycerophosphatase and protein-tyrosine phosphatase dephosphorylates PGP to form phosphatidylglycerol (PG). Last, cardiolipin synthase catalyzes the synthesis of cardiolipin by transferring a phosphatidyl group from a second CDP-diacylglycerol to PG. It requires a divalent metal cation cofactor.

References
PMID 3027100, PMID 3755721, PMID 3015943, PMID 1721057, PMID 16682971, PMID 16141072